# Two-component system - Altererythrobacter sp. N1
KEGG pathway altn02020
Organism: Altererythrobacter sp. N1 (Prokaryotes > Bacteria > Alphaproteobacteria > Altererythrobacter)
Derived from the reference map by orthology, which does not show that the pathway is active here.
Only part of this genome's gene assignments is listed here.
Class: Environmental Information Processing > Signal transduction

## Interactions and regulation (reference wiring, genes placed by orthology)
- Key: -> activation, -| inhibition, => induced expression, =| repressed expression, --- binding, -+- dissociation, ..> indirect effect, -/- lost interaction, ... state change.
- Nitrogen is linked to LBX01_12205 [ntrY] (relation type not given)

## Genes
- ccoP (LBX01_00235): cytochrome c oxidase cbb3-type subunit III [K00406]
- LBX01_00240: cbb3-type cytochrome c oxidase subunit 3 [K00407]
- petA (LBX01_05955): ubiquinol-cytochrome c reductase iron-sulfur subunit [K00411; EC 7.1.1.8]
- cydX (LBX01_08550): cytochrome bd-I ubiquinol oxidase subunit X [K00424; EC 7.1.1.7]
- cydB (LBX01_02085): cytochrome bd ubiquinol oxidase subunit II [K00426; EC 7.1.1.7]
- cydB (LBX01_08555): cytochrome bd ubiquinol oxidase subunit II [K00426; EC 7.1.1.7]
- LBX01_06415: acetyl-CoA C-acetyltransferase [K00626; EC 2.3.1.9]
- LBX01_02915: alkaline phosphatase D family protein [K01113; EC 3.1.3.1]
- kdpA (LBX01_05505): potassium-transporting ATPase potassium-binding subunit [K01546]
- kdpB (LBX01_05500): potassium-transporting ATPase ATP-binding subunit [K01547; EC 7.2.2.6]
- wecB (LBX01_03125): UDP-N-acetylglucosamine 2-epimerase (non-hydrolysing) [K01791; EC 5.1.3.14]
- glnA (LBX01_09155): glutamine synthetase [K01915; EC 6.3.1.2]
- cpaB (LBX01_16195): pilus assembly protein CpaB [K02279]
- dnaA (LBX01_00005): chromosomal replication initiator protein [K02313]
- rpoN (LBX01_01440): RNA polymerase sigma-54 factor [K03092]
- phoB (LBX01_12545): phosphate regulon transcriptional regulator PhoB [K07657]
- LBX01_01830: TolC family protein [K07796]
- LBX01_15400: cytochrome c family protein [K08738]
- LBX01_03490: TolC family outer membrane protein [K12340]
- LBX01_16455: histidine phosphotransferase [K13588]
- LBX01_12205: HAMP domain-containing protein [K13598; EC 2.7.13.3]
- LBX01_07560: LuxR C-terminal-related transcriptional regulator [K14987]
